A KEGG organism pathway
Organism: Aggregatibacter actinomycetemcomitans D7S-1 (Prokaryotes > Bacteria > other Gammaproteobacteria > Aggregatibacter)
Genes are placed on KEGG's reference pathway by orthology. The organism may not use every step.

[Reactions]
- Hydrogen selenide => Selenophosphoric acid. ATP + Hydrogen selenide + H2O <=> AMP + Selenophosphoric acid + Orthophosphate (R03595, EC 2.7.9.3). Catalysed by selenide, water dikinase: D7S_00339.
- L-Seryl-tRNA(Sec) + Selenophosphoric acid => L-Selenocysteinyl-tRNA(Sec). L-Seryl-tRNA(Sec) + Selenophosphoric acid <=> L-Selenocysteinyl-tRNA(Sec) + Orthophosphate (R08219, EC 2.9.1.1). Catalysed by L-seryl-tRNA(Ser) seleniumtransferase: D7S_00901.
- L-Selenocysteine => L-Selenocystathionine. O-Phosphorylhomoserine + L-Selenocysteine <=> L-Selenocystathionine + Orthophosphate (R04944, EC 2.5.1.48). Catalysed by cystathionine gamma-synthase: D7S_00687.
- L-Selenocystathionine => Selenohomocysteine. L-Selenocystathionine + H2O <=> Selenohomocysteine + Ammonia + Pyruvate (R04941, EC 4.4.1.13). Catalysed by cysteine-S-conjugate beta-lyase: D7S_02073; cysteine-S-conjugate beta-lyase: D7S_01304.
- Selenohomocysteine => L-Selenomethionine. Selenohomocysteine + 5-Methyltetrahydropteroyltri-L-glutamate <=> L-Selenomethionine + Tetrahydropteroyltri-L-glutamate (R09365, EC 2.1.1.14). Catalysed by 5-methyltetrahydropteroyltriglutamate--homocysteine methyltransferase: D7S_00180.
- L-Selenomethionine => Selenomethionyl-tRNA(Met). ATP + L-Selenomethionine + tRNA(Met) <=> AMP + Diphosphate + Selenomethionyl-tRNA(Met) (R04773, EC 6.1.1.10). Catalysed by methionyl-tRNA synthetase: metG (D7S_00711).
- L-Selenocysteine => L-Selenocystathionine. O-Succinyl-L-homoserine + L-Selenocysteine <=> L-Selenocystathionine + Succinate (R04946, EC 2.5.1.48). Catalysed by cystathionine gamma-synthase: D7S_00687.
- Selenite => Hydrogen selenide. Hydrogen selenide + 3 NADP+ + 3 H2O <=> Selenite + 3 NADPH + 5 H+ (R03596, EC 1.8.1.9). Catalysed by thioredoxin reductase (NADPH): D7S_02216.
- Methylselenic acid => Methaneselenol. 2 NADPH + 2 H+ + Methylselenic acid <=> 2 NADP+ + 2 H2O + Methaneselenol (R09372, EC 1.8.1.9). Catalysed by thioredoxin reductase (NADPH): D7S_02216.

The pathway described above: Selenocompound metabolism - Aggregatibacter actinomycetemcomitans D7S-1
KEGG pathway aan00450
Class: Metabolism > Metabolism of other amino acids
